A KEGG organism pathway
Organism: Nitrosomonas ureae (Prokaryotes > Bacteria > Betaproteobacteria > Nitrosomonas) (part 2 of 2)
Genes are placed on KEGG's reference pathway by orthology. The organism may not use every step.

Further reactions:
- 1,4-Dihydroxy-2-naphthoyl-CoA <=> 1,4-Dihydroxy-2-naphthoate. 1,4-Dihydroxy-2-naphthoyl-CoA + H2O <=> 1,4-Dihydroxy-2-naphthoate + CoA (R07262, EC 3.1.2.28). Catalysed by 1,4-dihydroxy-2-naphthoyl-CoA hydrolase: ATY38_10610.
- Demethylmenaquinol <=> Menaquinol. Demethylmenaquinol + S-Adenosyl-L-methionine <=> Menaquinol + S-Adenosyl-L-homocysteine (R09736, EC 2.1.1.163). Catalysed by demethylmenaquinone methyltransferase / 2-methoxy-6-polyprenyl-1,4-benzoquinol methylase: ATY38_00300.
- D-Fructose 6-phosphate <=> D-Mannose 6-phosphate. D-Mannose 6-phosphate <=> D-Fructose 6-phosphate (R00772, EC 5.3.1.8). Catalysed by mannose-1-phosphate guanylyltransferase / mannose-6-phosphate isomerase: cpsB (ATY38_10780).
- D-Mannose 6-phosphate <=> D-Mannose 1-phosphate (R01818, EC 5.4.2.8). Catalysed by phosphomannomutase / phosphoglucomutase: ATY38_00855.
- D-Mannose 1-phosphate <=> GDP-mannose. GTP + D-Mannose 1-phosphate <=> Diphosphate + GDP-mannose (R00885, EC 2.7.7.13). Catalysed by mannose-1-phosphate guanylyltransferase / mannose-6-phosphate isomerase: cpsB.
- Anthraniloyl-CoA <=> 2-Methylquinolin-4-ol. Anthraniloyl-CoA + 2 Malonyl-CoA <=> 2-Methylquinolin-4-ol + 3 CO2 + 3 CoA (R12049, EC 2.3.1.-). Catalysed by acyl carrier protein: ATY38_02570, ATY38_04145, ATY38_11360.
- Indoleglycerol phosphate <=> Indole. Indoleglycerol phosphate <=> Indole + D-Glyceraldehyde 3-phosphate (R02340, EC 4.2.1.20). Catalysed by tryptophan synthase alpha chain: ATY38_01555; tryptophan synthase beta chain: ATY38_01560.
- L-Methionine <=> S-Adenosyl-L-methionine. Orthophosphate + Diphosphate + S-Adenosyl-L-methionine <=> ATP + L-Methionine + H2O (R00177, EC 2.5.1.6). Catalysed by S-adenosylmethionine synthetase: ATY38_12890.
- L-4-Hydroxyphenylglycine + L-Arginine + L-Serine <=> Nocardicin G. 5 ATP + 3 L-4-Hydroxyphenylglycine + L-Arginine + L-Serine + H2O <=> 5 AMP + 5 Diphosphate + Nocardicin G + L-4-Hydroxyphenylglycyl-L-arginine (R10880). Catalysed by MbtH protein: ATY38_13255.
- N6-Hydroxy-L-lysine <=> N6-Acetyl-N6-hydroxy-L-lysine. Acetyl-CoA + N6-Hydroxy-L-lysine <=> CoA + N6-Acetyl-N6-hydroxy-L-lysine (R03168, EC 2.3.1.102). Catalysed by acetyl CoA:N6-hydroxylysine acetyl transferase: ATY38_14480.
- Chorismate <=> Prephenate (R01715, EC 5.4.99.5). Catalysed by chorismate mutase / prephenate dehydratase: ATY38_08475.
- Prephenate <=> Phenylpyruvate. Prephenate <=> Phenylpyruvate + H2O + CO2 (R01373, EC 4.2.1.51). Catalysed by chorismate mutase / prephenate dehydratase: ATY38_08475.
- Phenylpyruvate <=> L-Phenylalanine. L-Phenylalanine + 2-Oxoglutarate <=> Phenylpyruvate + L-Glutamate (R00694, EC 2.6.1.1, 2.6.1.9). Catalysed by aspartate aminotransferase: ATY38_12735; histidinol-phosphate aminotransferase: ATY38_07365, ATY38_08470.
- L-Arogenate <=> L-Phenylalanine. L-Arogenate <=> L-Phenylalanine + H2O + CO2 (R00691, EC 4.2.1.51). Catalysed by chorismate mutase / prephenate dehydratase: ATY38_08475.
- Presqualene diphosphate <=> 4,4'-Diapophytoene. Presqualene diphosphate <=> 4,4'-Diapophytoene + Diphosphate (R09793, EC 2.5.1.96). Catalysed by 4,4'-diapophytoene synthase: ATY38_00425.
- L-Glutamate + L-Cysteine => gamma-L-Glutamyl-L-cysteine. ATP + L-Glutamate + L-Cysteine <=> ADP + Orthophosphate + gamma-L-Glutamyl-L-cysteine (R00894, EC 6.3.2.2). Catalysed by glutamate---cysteine ligase: ATY38_00600, ATY38_04675.
- L-Histidine => Hercynine. L-Histidine + 3 S-Adenosyl-L-methionine + H+ <=> Hercynine + 3 S-Adenosyl-L-homocysteine (R01169, EC 2.1.1.44). Catalysed by L-histidine Nalpha-methyltransferase: ATY38_12430.
- trans,trans-Farnesyl diphosphate <=> di-trans,poly-cis-Undecaprenyl diphosphate. trans,trans-Farnesyl diphosphate + 8 Isopentenyl diphosphate <=> di-trans,poly-cis-Undecaprenyl diphosphate + 8 Diphosphate (R06447, EC 2.5.1.31). Catalysed by undecaprenyl diphosphate synthase: ATY38_04405.
- trans,trans-Farnesyl diphosphate <=> all-trans-Octaprenyl diphosphate. trans,trans-Farnesyl diphosphate + 5 Isopentenyl diphosphate <=> all-trans-Octaprenyl diphosphate + 5 Diphosphate (R09248, EC 2.5.1.90). Catalysed by octaprenyl-diphosphate synthase: ATY38_08110.
- S-Farnesyl protein <=> Protein C-terminal S-farnesyl-L-cysteine. S-Farnesyl protein + H2O <=> Protein C-terminal S-farnesyl-L-cysteine + Peptide (R09845, EC 3.4.24.84). Catalysed by STE24 endopeptidase: ATY38_05475.
- Acetyl-CoA <=> Malonyl-CoA. ATP + Acetyl-CoA + HCO3- <=> ADP + Orthophosphate + Malonyl-CoA (R00742, EC 6.4.1.2). Catalysed by acetyl-CoA carboxylase, biotin carboxylase subunit: ATY38_03995; acetyl-CoA carboxylase carboxyl transferase subunit alpha: ATY38_01365; acetyl-CoA carboxylase carboxyl transferase subunit beta: ATY38_01550; acetyl-CoA carboxylase biotin carboxyl carrier protein: ATY38_04000.
- Acetaldehyde <=> Acetate. Acetaldehyde + NAD+ + H2O <=> Acetate + NADH + H+ (R00710, EC 1.2.1.3). Catalysed by aldehyde dehydrogenase (NAD+): ATY38_06905.
- Acetate <=> Acetyl-CoA. ATP + Acetate + CoA <=> AMP + Diphosphate + Acetyl-CoA (R00235, EC 6.2.1.1). Catalysed by acetyl-CoA synthetase: ATY38_00720.
- Propanoyl-CoA + Acetyl-CoA <=> 2-Methylacetoacetyl-CoA. Propanoyl-CoA + Acetyl-CoA <=> CoA + 2-Methylacetoacetyl-CoA (R00927, EC 2.3.1.16). Catalysed by acetyl-CoA acyltransferase: ATY38_11135.
- Malonyl-CoA <=> Dodecanoyl-[acyl-carrier protein]. Malonyl-CoA + Acetyl-CoA <=> Dodecanoyl-[acyl-carrier protein] (R11671). Catalysed by 3-oxoacyl-[acyl-carrier protein] reductase: fabG (ATY38_02575), ATY38_12620; enoyl-[acyl-carrier protein] reductase I: ATY38_10000.
- L-Aspartate <=> Oxaloacetate. L-Aspartate + 2-Oxoglutarate <=> Oxaloacetate + L-Glutamate (R00355, EC 2.6.1.1). Catalysed by aspartate aminotransferase: ATY38_12735.
- Pyruvate <=> Phosphoenolpyruvate. ATP + Pyruvate + H2O <=> AMP + Phosphoenolpyruvate + Orthophosphate (R00199, EC 2.7.9.2). Catalysed by pyruvate, water dikinase: ATY38_05770.
- Pyruvate <=> Phosphoenolpyruvate. ATP + Pyruvate <=> ADP + Phosphoenolpyruvate (R00200, EC 2.7.1.40). Catalysed by pyruvate kinase: ATY38_05150.
- Pyruvate <=> Acetyl-CoA. Pyruvate + CoA + NAD+ <=> Acetyl-CoA + CO2 + NADH + H+ (R00209, EC 1.2.1.104). Catalysed by pyruvate dehydrogenase E1 component: aceE (ATY38_12915); dihydrolipoyl dehydrogenase: ATY38_08020, ATY38_13735, ATY38_14025; pyruvate dehydrogenase E2 component (dihydrolipoyllysine-residue acetyltransferase): ATY38_12920.
- 4-Coumarate <=> 4-Hydroxystyrene. 4-Coumarate <=> 4-Hydroxystyrene + CO2 (R02952, EC 4.1.1.102). Catalysed by flavin prenyltransferase: ATY38_15075.
- L-Tyrosine <=> 3-(4-Hydroxyphenyl)pyruvate. L-Tyrosine + 2-Oxoglutarate <=> 3-(4-Hydroxyphenyl)pyruvate + L-Glutamate (R00734, EC 2.6.1.1, 2.6.1.9). Catalysed by aspartate aminotransferase: ATY38_12735; histidinol-phosphate aminotransferase: ATY38_07365, ATY38_08470.
- Dimethylallyl diphosphate <=> tRNA containing 6-isopentenyladenosine. Dimethylallyl diphosphate + tRNA adenine <=> Diphosphate + tRNA containing 6-isopentenyladenosine (R01122, EC 2.5.1.75). Catalysed by tRNA dimethylallyltransferase: ATY38_12490.
- Menaquinone <=> Menaquinol. Menaquinone + H+ + NADH <=> Menaquinol + NAD+ (R02964, EC 1.6.5.2). Catalysed by NAD(P)H dehydrogenase (quinone): ATY38_06935.
- Phylloquinol <=> Phylloquinone. Phylloquinone + NADH + H+ <=> Phylloquinol + NAD+ (R03816, EC 1.6.5.2). Catalysed by NAD(P)H dehydrogenase (quinone): ATY38_06935.
- L-Valine <=> 3-Methyl-2-oxobutanoic acid. L-Valine + Pyruvate <=> 3-Methyl-2-oxobutanoic acid + L-Alanine (R01215, EC 2.6.1.66). Catalysed by alanine-synthesizing transaminase: ATY38_10665.
- 2-Oxoglutarate <=> Succinyl-CoA. 2-Oxoglutarate + CoA + NAD+ <=> Succinyl-CoA + CO2 + NADH + H+ (R08549, EC 1.2.1.105). Catalysed by 2-oxoglutarate dehydrogenase E1 component: sucA (ATY38_14290); dihydrolipoyl dehydrogenase: ATY38_08020, ATY38_13735, ATY38_14025; 2-oxoglutarate dehydrogenase E2 component (dihydrolipoamide succinyltransferase): ATY38_14285.
- L-Glutamate <=> L-Glutamyl 5-phosphate. ATP + L-Glutamate <=> ADP + L-Glutamyl 5-phosphate (R00239, EC 2.7.2.11). Catalysed by glutamate 5-kinase: ATY38_08090.
- L-Glutamate <=> N-Acetyl-L-glutamate. Acetyl-CoA + L-Glutamate <=> CoA + N-Acetyl-L-glutamate (R00259, EC 2.3.1.1). Catalysed by glutamate N-acetyltransferase / amino-acid N-acetyltransferase: argJ (ATY38_06880); amino-acid N-acetyltransferase: ATY38_07215.
- N-Acetyl-L-glutamate <=> N-Acetyl-L-glutamate 5-phosphate. ATP + N-Acetyl-L-glutamate <=> ADP + N-Acetyl-L-glutamate 5-phosphate (R02649, EC 2.7.2.8). Catalysed by acetylglutamate kinase: ATY38_03165.
- Uroporphyrinogen I <=> Coproporphyrinogen I. Uroporphyrinogen I <=> Coproporphyrinogen I + 4 CO2 (R04972, EC 4.1.1.37). Catalysed by uroporphyrinogen decarboxylase: ATY38_06245.
- Heme <=> Heme O. Heme + H2O + trans,trans-Farnesyl diphosphate <=> Heme O + Diphosphate (R07411, EC 2.5.1.141). Catalysed by heme o synthase: ATY38_03185.
- Heme O <=> Heme A. Heme O + H2O + 2 Acceptor <=> Heme A + 2 Reduced acceptor (R07412, EC 1.17.99.9). Catalysed by heme a synthase: ATY38_11140.
- 3-Phospho-D-glycerate <=> 3-Phospho-D-glyceroyl phosphate. ATP + 3-Phospho-D-glycerate <=> ADP + 3-Phospho-D-glyceroyl phosphate (R01512, EC 2.7.2.3). Catalysed by phosphoglycerate kinase: ATY38_05155.
- 3-Phospho-D-glycerate <=> 3-Phosphonooxypyruvate. 3-Phospho-D-glycerate + NAD+ <=> 3-Phosphonooxypyruvate + NADH + H+ (R01513, EC 1.1.1.95). Catalysed by D-3-phosphoglycerate dehydrogenase / 2-oxoglutarate reductase: ATY38_02240, ATY38_08480.
- L-Serine <=> Pyruvate. L-Serine <=> Pyruvate + Ammonia (R00220, EC 4.3.1.17, 4.3.1.19). Catalysed by L-serine dehydratase: ATY38_10625; threonine dehydratase: ATY38_03865.
- L-Serine <=> O-Phospho-L-serine. O-Phospho-L-serine + H2O <=> L-Serine + Orthophosphate (R00582, EC 3.1.3.3). Catalysed by phosphoserine phosphatase: ATY38_09600.
- O-Phospho-L-serine <=> 3-Phosphonooxypyruvate. O-Phospho-L-serine + 2-Oxoglutarate <=> 3-Phosphonooxypyruvate + L-Glutamate (R04173, EC 2.6.1.52). Catalysed by phosphoserine aminotransferase: ATY38_08485.
- L-Cystathionine <=> L-Homocysteine. L-Cystathionine + H2O <=> L-Homocysteine + Ammonia + Pyruvate (R01286, EC 4.4.1.13). Catalysed by cysteine-S-conjugate beta-lyase: ATY38_09325.
- L-Homocysteine <=> L-Methionine. 5-Methyltetrahydrofolate + L-Homocysteine <=> Tetrahydrofolate + L-Methionine (R00946, EC 2.1.1.13). Catalysed by 5-methyltetrahydrofolate--homocysteine methyltransferase: ATY38_03635.
- 2-(2'-Methylthio)ethylmalic acid <=> 3-(2'-Methylthio)ethylmalic acid (R08620, EC 4.2.1.170). Catalysed by 3-isopropylmalate/(R)-2-methylmalate dehydratase large subunit: ATY38_01595.
- 2-Oxo-5-methylthiopentanoic acid <=> Homomethionine. 2-Oxo-5-methylthiopentanoic acid + L-Amino acid <=> Homomethionine + 2-Oxo acid (R08622, EC 2.6.1.-). Catalysed by branched-chain amino acid aminotransferase: ATY38_00850.
- L-Homocysteine <=> L-Methionine. 5-Methyltetrahydropteroyltri-L-glutamate + L-Homocysteine <=> Tetrahydropteroyltri-L-glutamate + L-Methionine (R04405, EC 2.1.1.14). Catalysed by 5-methyltetrahydropteroyltriglutamate--homocysteine methyltransferase: ATY38_10655.
- D-Glycerate <=> 2-Phospho-D-glycerate. D-Glycerate + ATP <=> 2-Phospho-D-glycerate + ADP (R08572, EC 2.7.1.165). Catalysed by glycerate 2-kinase: ATY38_02450.
- 2-Phospho-D-glycerate <=> Phosphoenolpyruvate. 2-Phospho-D-glycerate <=> Phosphoenolpyruvate + H2O (R00658, EC 4.2.1.11). Catalysed by enolase 1/2/3: eno (ATY38_14520).
- 2-Phospho-D-glycerate <=> 3-Phospho-D-glycerate (R01518, EC 5.4.2.11). Catalysed by 2,3-bisphosphoglycerate-dependent phosphoglycerate mutase: gpmA (ATY38_06035), gpmA (ATY38_06630).
- Ammonia <=> L-Glutamine. L-Glutamine + H2O <=> L-Glutamate + Ammonia (R00256, EC 6.3.5.5). Catalysed by carbamoyl-phosphate synthase large subunit: carB; carbamoyl-phosphate synthase small subunit: ATY38_14895.
- L-Proline <=> (S)-1-Pyrroline-5-carboxylate. L-Proline + NAD+ <=> (S)-1-Pyrroline-5-carboxylate + NADH + H+ (R01248, EC 1.5.1.2). Catalysed by pyrroline-5-carboxylate reductase: ATY38_13525.
- L-Proline <=> (S)-1-Pyrroline-5-carboxylate. L-Proline + NADP+ <=> (S)-1-Pyrroline-5-carboxylate + NADPH + H+ (R01251, EC 1.5.1.2). Catalysed by pyrroline-5-carboxylate reductase: ATY38_13525.
- ATP + Glycerol <=> ADP + sn-Glycerol 3-phosphate (R00847, EC 2.7.1.30). Catalysed by glycerol kinase: ATY38_07175.
- Links D-Glyceraldehyde and D-Glycerate. D-Glyceraldehyde + NAD+ + H2O <=> D-Glycerate + NADH + H+ (R01752, EC 1.2.1.3). Catalysed by aldehyde dehydrogenase (NAD+): ATY38_06905.
- Links Triacylglycerol and 1,2-Diacyl-sn-glycerol. Triacylglycerol + H2O <=> 1,2-Diacyl-sn-glycerol + Fatty acid (R02250, EC 3.1.1.3). Catalysed by triacylglycerol lipase: ATY38_14695.
- CDP-diacylglycerol <=> Phosphatidylserine. CDP-diacylglycerol + L-Serine <=> CMP + Phosphatidylserine (R01800, EC 2.7.8.8). Catalysed by CDP-diacylglycerol---serine O-phosphatidyltransferase: ATY38_09845.
- Phosphatidylserine <=> Phosphatidylethanolamine. Phosphatidylserine <=> Phosphatidylethanolamine + CO2 (R02055, EC 4.1.1.65). Catalysed by phosphatidylserine decarboxylase: ATY38_09840.
- Phosphatidate <=> CDP-diacylglycerol. CTP + Phosphatidate <=> Diphosphate + CDP-diacylglycerol (R01799, EC 2.7.7.41). Catalysed by phosphatidate cytidylyltransferase: ATY38_04400.
- Phosphatidate <=> 1-Acyl-sn-glycerol 3-phosphate. Phosphatidate + CoA <=> 1-Acyl-sn-glycerol 3-phosphate + Acyl-CoA (R02241, EC 2.3.1.51). Catalysed by 1-acyl-sn-glycerol-3-phosphate acyltransferase: ATY38_04560, ATY38_06270.
- ADP <=> ATP. ATP + NDP <=> ADP + Nucleoside triphosphate (R00331, EC 2.7.4.6). Catalysed by nucleoside-diphosphate kinase: ATY38_09005.
- L-Ornithine <=> L-Glutamate 5-semialdehyde. L-Ornithine + 2-Oxoglutarate <=> L-Glutamate 5-semialdehyde + L-Glutamate (R00667, EC 2.6.1.13). Catalysed by ornithine--oxo-acid transaminase: ATY38_02365.
- L-Glutamate 5-semialdehyde <=> L-Glutamyl 5-phosphate. L-Glutamate 5-semialdehyde + Orthophosphate + NADP+ <=> L-Glutamyl 5-phosphate + NADPH + H+ (R03313, EC 1.2.1.41). Catalysed by glutamate-5-semialdehyde dehydrogenase: ATY38_14020.
- N-Acetyl-L-glutamate 5-semialdehyde <=> N-Acetyl-L-glutamate 5-phosphate. N-Acetyl-L-glutamate 5-semialdehyde + Orthophosphate + NADP+ <=> N-Acetyl-L-glutamate 5-phosphate + NADPH + H+ (R03443, EC 1.2.1.38). Catalysed by N-acetyl-gamma-glutamyl-phosphate reductase: ATY38_06380.
- L-Ornithine <=> Putrescine. L-Ornithine <=> Putrescine + CO2 (R00670, EC 4.1.1.17). Catalysed by ornithine decarboxylase: ATY38_01835, ATY38_08275.
- S-Adenosylmethioninamine + Putrescine <=> Spermidine. S-Adenosylmethioninamine + Putrescine <=> 5'-Methylthioadenosine + Spermidine (R01920, EC 2.5.1.16). Catalysed by spermidine synthase: ATY38_03365.
- sn-Glycerol 3-phosphate <=> Glycerone phosphate. sn-Glycerol 3-phosphate + NAD+ <=> Glycerone phosphate + NADH + H+ (R00842, EC 1.1.1.94). Catalysed by glycerol-3-phosphate dehydrogenase (NAD(P)+): ATY38_09975.
- sn-Glycerol 3-phosphate <=> Glycerone phosphate. sn-Glycerol 3-phosphate + NADP+ <=> Glycerone phosphate + NADPH + H+ (R00844, EC 1.1.1.94). Catalysed by glycerol-3-phosphate dehydrogenase (NAD(P)+): ATY38_09975.
- sn-Glycerol 3-phosphate <=> Glycerone phosphate. sn-Glycerol 3-phosphate + FAD <=> Glycerone phosphate + FADH2 (R00848, EC 1.1.5.3). Catalysed by glycerol-3-phosphate dehydrogenase: ATY38_07170; glycerol-3-phosphate dehydrogenase subunit C: ATY38_01610.
- sn-Glycerol 3-phosphate <=> 1-Acyl-sn-glycerol 3-phosphate. Acyl phosphate + sn-Glycerol 3-phosphate <=> 1-Acyl-sn-glycerol 3-phosphate + Orthophosphate (R12241, EC 2.3.1.275). Catalysed by acyl phosphate:glycerol-3-phosphate acyltransferase: ATY38_03765.
- D-Ribulose 5-phosphate <=> D-Xylulose 5-phosphate (R01529, EC 5.1.3.1). Catalysed by ribulose-phosphate 3-epimerase: ATY38_03130.
- 2-Polyprenyl-6-methoxyphenol <=> 2-Polyprenyl-6-methoxy-1,4-benzoquinone. 2-Polyprenyl-6-methoxyphenol + Oxygen <=> 2-Polyprenyl-6-methoxy-1,4-benzoquinone + H2O (R08773, EC 1.14.13.-). Catalysed by 2-octaprenyl-6-methoxyphenol hydroxylase: ATY38_11445.
- 2-Polyprenyl-6-methoxy-1,4-benzoquinone <=> 2-Polyprenyl-3-methyl-6-methoxy-1,4-benzoquinone. 2-Polyprenyl-6-methoxy-1,4-benzoquinone + S-Adenosyl-L-methionine <=> 2-Polyprenyl-3-methyl-6-methoxy-1,4-benzoquinone + S-Adenosyl-L-homocysteine (R08774). Catalysed by demethylmenaquinone methyltransferase / 2-methoxy-6-polyprenyl-1,4-benzoquinol methylase: ATY38_00300.
- 2-Polyprenyl-3-methyl-6-methoxy-1,4-benzoquinone <=> 2-Polyprenyl-3-methyl-5-hydroxy-6-methoxy-1,4-benzoquinone. 2-Polyprenyl-3-methyl-6-methoxy-1,4-benzoquinone + Reduced acceptor + Oxygen <=> 2-Polyprenyl-3-methyl-5-hydroxy-6-methoxy-1,4-benzoquinone + Acceptor + H2O (R08775, EC 1.14.13.-). Catalysed by 3-demethoxyubiquinol 3-hydroxylase: ATY38_02155.
- D-Fructose 6-phosphate <=> D-Fructose 1,6-bisphosphate. ATP + D-Fructose 6-phosphate <=> ADP + D-Fructose 1,6-bisphosphate (R00756, EC 2.7.1.11). Catalysed by ATP-dependent phosphofructokinase / diphosphate-dependent phosphofructokinase: ATY38_05785.
- D-Fructose 1,6-bisphosphate <=> Glycerone phosphate + D-Glyceraldehyde 3-phosphate (R01068, EC 4.1.2.13). Catalysed by fructose-bisphosphate aldolase, class II: ATY38_05145, ATY38_05740; fructose-bisphosphate aldolase, class I: ATY38_11460.
- D-Glyceraldehyde 3-phosphate <=> Glycerone phosphate (R01015, EC 5.3.1.1). Catalysed by triosephosphate isomerase (TIM): ATY38_06675.
- D-Glyceraldehyde 3-phosphate <=> 3-Phospho-D-glyceroyl phosphate. D-Glyceraldehyde 3-phosphate + Orthophosphate + NAD+ <=> 3-Phospho-D-glyceroyl phosphate + NADH + H+ (R01061, EC 1.2.1.12). Catalysed by glyceraldehyde 3-phosphate dehydrogenase (phosphorylating): ATY38_05160.
- D-Glyceraldehyde 3-phosphate + D-Fructose 6-phosphate <=> D-Erythrose 4-phosphate + D-Xylulose 5-phosphate. D-Fructose 6-phosphate + D-Glyceraldehyde 3-phosphate <=> D-Erythrose 4-phosphate + D-Xylulose 5-phosphate (R01067, EC 2.2.1.1). Catalysed by transketolase: ATY38_05165.
- D-Glyceraldehyde 3-phosphate + Sedoheptulose 7-phosphate <=> D-Xylulose 5-phosphate + D-Ribose 5-phosphate. Sedoheptulose 7-phosphate + D-Glyceraldehyde 3-phosphate <=> D-Ribose 5-phosphate + D-Xylulose 5-phosphate (R01641, EC 2.2.1.1). Catalysed by transketolase: ATY38_05165.
- D-Ribose 5-phosphate <=> 5-Phospho-alpha-D-ribose 1-diphosphate. ATP + D-Ribose 5-phosphate <=> AMP + 5-Phospho-alpha-D-ribose 1-diphosphate (R01049, EC 2.7.6.1). Catalysed by ribose-phosphate pyrophosphokinase: ATY38_04500.
- D-Ribose 5-phosphate <=> D-Ribulose 5-phosphate (R01056, EC 5.3.1.6). Catalysed by ribose 5-phosphate isomerase A: ATY38_05140.
- D-Fructose 6-phosphate <=> D-Fructose 1,6-bisphosphate. Diphosphate + D-Fructose 6-phosphate <=> Orthophosphate + D-Fructose 1,6-bisphosphate (R00764, EC 2.7.1.90). Catalysed by ATP-dependent phosphofructokinase / diphosphate-dependent phosphofructokinase: ATY38_05785.
- 2-Oxoadipate <=> Glutaryl-CoA. 2-Oxoadipate + CoA + NAD+ <=> Glutaryl-CoA + CO2 + NADH + H+ (R01933, EC 1.2.1.-). Catalysed by dihydrolipoyl dehydrogenase: ATY38_08020, ATY38_13735, ATY38_14025; 2-oxoglutarate dehydrogenase E2 component (dihydrolipoamide succinyltransferase): ATY38_14285.
- Indole <=> L-Tryptophan. L-Serine + Indole <=> L-Tryptophan + H2O (R00674, EC 4.2.1.20). Catalysed by tryptophan synthase alpha chain: ATY38_01555; tryptophan synthase beta chain: ATY38_01560.
- Urea <=> Urea-1-carboxylate. ATP + Urea + HCO3- <=> ADP + Orthophosphate + Urea-1-carboxylate (R00774, EC 6.3.4.6). Catalysed by urea/guanidine carboxylase: ATY38_05265.
- Urea-1-carboxylate <=> CO2. Urea-1-carboxylate + H2O <=> 2 CO2 + 2 Ammonia (R00005, EC 3.5.1.54). Catalysed by allophanate hydrolase: ATY38_05260.
- Agmatine <=> Putrescine. Agmatine + H2O <=> Putrescine + Urea (R01157, EC 3.5.3.11). Catalysed by agmatinase: ATY38_05680.
- Prephenate <=> 3-(4-Hydroxyphenyl)pyruvate. Prephenate + NAD+ <=> 3-(4-Hydroxyphenyl)pyruvate + CO2 + NADH + H+ (R01728, EC 1.3.1.12). Catalysed by prephenate dehydrogenase: ATY38_08465.
- Isocitrate <=> Oxalosuccinate. Isocitrate + NADP+ <=> Oxalosuccinate + NADPH + H+ (R01899, EC 1.1.1.42). Catalysed by isocitrate dehydrogenase: ATY38_02660.
- Oxalosuccinate <=> 2-Oxoglutarate. Oxalosuccinate <=> 2-Oxoglutarate + CO2 (R00268, EC 1.1.1.42). Catalysed by isocitrate dehydrogenase: ATY38_02660.
- (S)-Malate <=> Fumarate. (S)-Malate <=> Fumarate + H2O (R01082, EC 4.2.1.2). Catalysed by fumarate hydratase, class II: ATY38_00890.
- D-Glucose 1-phosphate <=> alpha-D-Glucose 6-phosphate (R00959, EC 5.4.2.2). Catalysed by phosphomannomutase / phosphoglucomutase: ATY38_00855.
- alpha-D-Glucose 6-phosphate <=> beta-D-Glucose 6-phosphate (R02739, EC 5.1.3.15, 5.3.1.9). Catalysed by glucose-6-phosphate 1-epimerase: ATY38_00375; glucose-6-phosphate isomerase: pgi (ATY38_06570).
- D-Glucono-1,5-lactone 6-phosphate <=> 6-Phospho-D-gluconate. D-Glucono-1,5-lactone 6-phosphate + H2O <=> 6-Phospho-D-gluconate (R02035, EC 3.1.1.31). Catalysed by 6-phosphogluconolactonase: ATY38_02255.
- alpha-D-Glucose 6-phosphate <=> beta-D-Fructose 6-phosphate (R02740, EC 5.3.1.9). Catalysed by glucose-6-phosphate isomerase: pgi.
- alpha-D-Glucose 6-phosphate <=> D-Fructose 6-phosphate (R13199, EC 5.3.1.9). Catalysed by glucose-6-phosphate isomerase: pgi.
- D-Glucose 1-phosphate <=> D-Glucose 6-phosphate (R08639, EC 5.4.2.2). Catalysed by phosphomannomutase / phosphoglucomutase: ATY38_00855.
- D-Glucose 6-phosphate <=> D-Glucose. ATP + D-Glucose <=> ADP + D-Glucose 6-phosphate (R00299, EC 2.7.1.2). Catalysed by glucokinase: ATY38_13995.
- D-Glucose 6-phosphate <=> D-Fructose 6-phosphate (R00771, EC 5.3.1.9). Catalysed by glucose-6-phosphate isomerase: pgi.
- 1D-myo-Inositol 3-phosphate <=> myo-Inositol. 1D-myo-Inositol 3-phosphate + H2O <=> myo-Inositol + Orthophosphate (R01187, EC 3.1.3.25). Catalysed by myo-inositol-1(or 4)-monophosphatase: ATY38_04270, ATY38_07230.
- Starch <=> D-Glucose 1-phosphate. Starch + Orthophosphate <=> Amylose + D-Glucose 1-phosphate (R02111, EC 2.4.1.1). Catalysed by glycogen phosphorylase: ATY38_14000; 4-alpha-glucanotransferase: ATY38_06565.
- L-Homoserine <=> O-Succinyl-L-homoserine. Succinyl-CoA + L-Homoserine <=> CoA + O-Succinyl-L-homoserine (R01777, EC 2.3.1.46). Catalysed by homoserine O-acetyltransferase/O-succinyltransferase: metX (ATY38_02300).
- Succinate <=> Succinyl-CoA. ATP + Succinate + CoA <=> ADP + Orthophosphate + Succinyl-CoA (R00405, EC 6.2.1.5). Catalysed by succinyl-CoA synthetase alpha subunit: ATY38_14100; succinyl-CoA synthetase beta subunit: sucC (ATY38_14095).
- Succinate <=> Fumarate. Quinone + Succinate <=> Hydroquinone + Fumarate (R02164, EC 1.3.5.1). Catalysed by succinate dehydrogenase flavoprotein subunit: ATY38_11065; succinate dehydrogenase iron-sulfur subunit: sdhB (ATY38_14305); succinate dehydrogenase cytochrome b subunit: ATY38_11055; succinate dehydrogenase membrane anchor subunit: ATY38_11060.
- L-Threonine <=> 2-Oxobutanoate. L-Threonine <=> 2-Oxobutanoate + Ammonia (R00996, EC 4.3.1.19). Catalysed by threonine dehydratase: ATY38_03865.
- Penicillin <=> 6-Aminopenicillanate. Penicillin + H2O <=> Carboxylate + 6-Aminopenicillanate (R02170, EC 3.5.1.11). Catalysed by penicillin G amidase: ATY38_08940.
- Fe-coproporphyrin III <=> Coproporphyrin III. Fe-coproporphyrin III + 2 H+ <=> Coproporphyrin III + Fe2+ (R11329, EC 4.99.1.9). Catalysed by protoporphyrin/coproporphyrin ferrochelatase: ATY38_00140.
- Aminofructose 6-phosphate <=> Iminoerythrose 4-phosphate. Aminofructose 6-phosphate + D-Ribose 5-phosphate <=> Iminoerythrose 4-phosphate + Sedoheptulose 7-phosphate (R06590, EC 2.2.1.1). Catalysed by transketolase: ATY38_05165.
- AMP <=> ADP. ATP + AMP <=> 2 ADP (R00127, EC 2.7.4.3). Catalysed by adenylate kinase: ATY38_05790.
- IMP <=> 1-(5'-Phosphoribosyl)-5-formamido-4-imidazolecarboxamide. IMP + H2O <=> 1-(5'-Phosphoribosyl)-5-formamido-4-imidazolecarboxamide (R01127, EC 3.5.4.10). Catalysed by phosphoribosylaminoimidazolecarboxamide formyltransferase / IMP cyclohydrolase: purH (ATY38_11430).
- IMP <=> Xanthosine 5'-phosphate. IMP + NAD+ + H2O <=> Xanthosine 5'-phosphate + NADH + H+ (R01130, EC 1.1.1.205). Catalysed by IMP dehydrogenase: ATY38_14815.
- Xanthosine 5'-phosphate <=> Xanthine. Xanthosine 5'-phosphate + Diphosphate <=> Xanthine + 5-Phospho-alpha-D-ribose 1-diphosphate (R02142, EC 2.4.2.8). Catalysed by hypoxanthine phosphoribosyltransferase: ATY38_00490.
- Xanthosine 5'-phosphate <=> Xanthosine. Xanthosine 5'-phosphate + H2O <=> Xanthosine + Orthophosphate (R02719, EC 3.1.3.5). Catalysed by 5'/3'-nucleotidase: ATY38_15150.
- L-Asparagine <=> L-Aspartate. L-Asparagine + H2O <=> L-Aspartate + Ammonia (R00485, EC 3.5.1.1). Catalysed by L-asparaginase / beta-aspartyl-peptidase: ATY38_06155.
- Sulfate <=> Adenylyl sulfate. ATP + Sulfate <=> Diphosphate + Adenylyl sulfate (R00529, EC 2.7.7.4). Catalysed by bifunctional enzyme CysN/CysC: ATY38_14385; sulfate adenylyltransferase subunit 2: ATY38_14390.
- Ethanol <=> Acetaldehyde. Ethanol + NADP+ <=> Acetaldehyde + NADPH + H+ (R00746, EC 1.1.1.2). Catalysed by alcohol/geraniol dehydrogenase (NADP+): ATY38_10105.
- Ethanol <=> Acetaldehyde. Ethanol + NAD+ <=> Acetaldehyde + NADH + H+ (R00754, EC 1.1.1.1). Catalysed by S-(hydroxymethyl)glutathione dehydrogenase / alcohol dehydrogenase: ATY38_03040.
- 5-Phosphoribosylamine <=> 5-Phospho-alpha-D-ribose 1-diphosphate. 5-Phosphoribosylamine + Diphosphate + L-Glutamate <=> L-Glutamine + 5-Phospho-alpha-D-ribose 1-diphosphate + H2O (R01072, EC 2.4.2.14). Catalysed by amidophosphoribosyltransferase: ATY38_01530.
- L-Leucine <=> 4-Methyl-2-oxopentanoate. L-Leucine + 2-Oxoglutarate <=> 4-Methyl-2-oxopentanoate + L-Glutamate (R01090, EC 2.6.1.42). Catalysed by branched-chain amino acid aminotransferase: ATY38_00850.
- beta-D-Glucose <=> beta-D-Glucose 6-phosphate. ATP + beta-D-Glucose <=> ADP + beta-D-Glucose 6-phosphate (R01600, EC 2.7.1.2). Catalysed by glucokinase: ATY38_13995.
- Apo-[acyl-carrier protein] <=> Acyl-carrier protein. CoA + Apo-[acyl-carrier protein] <=> Adenosine 3',5'-bisphosphate + Acyl-carrier protein (R01625, EC 2.7.8.7). Catalysed by holo-[acyl-carrier protein] synthase: ATY38_08010.
- alpha-D-Glucose <=> alpha-D-Glucose 6-phosphate. ATP + alpha-D-Glucose <=> ADP + alpha-D-Glucose 6-phosphate (R01786, EC 2.7.1.2). Catalysed by glucokinase: ATY38_13995.
- N-Acetylornithine <=> N-Acetyl-L-glutamate 5-semialdehyde. N-Acetylornithine + 2-Oxoglutarate <=> N-Acetyl-L-glutamate 5-semialdehyde + L-Glutamate (R02283, EC 2.6.1.11). Catalysed by acetylornithine/N-succinyldiaminopimelate aminotransferase: ATY38_08495.
- 5-Phosphoribosylamine <=> 5'-Phosphoribosylglycinamide. ATP + 5-Phosphoribosylamine + Glycine <=> ADP + Orthophosphate + 5'-Phosphoribosylglycinamide (R04144, EC 6.3.4.13). Catalysed by phosphoribosylamine---glycine ligase: ATY38_11425.
- 5'-Phosphoribosylglycinamide <=> 5'-Phosphoribosyl-N-formylglycinamide. 10-Formyltetrahydrofolate + 5'-Phosphoribosylglycinamide <=> Tetrahydrofolate + 5'-Phosphoribosyl-N-formylglycinamide (R04325, EC 2.1.2.2). Catalysed by phosphoribosylglycinamide formyltransferase 1: ATY38_02385.
- 5'-Phosphoribosyl-N-formylglycinamide <=> 2-(Formamido)-N1-(5'-phosphoribosyl)acetamidine. ATP + 5'-Phosphoribosyl-N-formylglycinamide + L-Glutamine + H2O <=> ADP + Orthophosphate + 2-(Formamido)-N1-(5'-phosphoribosyl)acetamidine + L-Glutamate (R04463, EC 6.3.5.3). Catalysed by phosphoribosylformylglycinamidine synthase: ATY38_01755.
- 2-(Formamido)-N1-(5'-phosphoribosyl)acetamidine <=> Aminoimidazole ribotide. ATP + 2-(Formamido)-N1-(5'-phosphoribosyl)acetamidine <=> ADP + Orthophosphate + Aminoimidazole ribotide (R04208, EC 6.3.3.1). Catalysed by phosphoribosylformylglycinamidine cyclo-ligase: ATY38_02380.
- Aminoimidazole ribotide <=> 5-Carboxyamino-1-(5-phospho-D-ribosyl)imidazole. ATP + Aminoimidazole ribotide + HCO3- <=> ADP + Orthophosphate + 5-Carboxyamino-1-(5-phospho-D-ribosyl)imidazole (R07404, EC 6.3.4.18). Catalysed by 5-(carboxyamino)imidazole ribonucleotide synthase: ATY38_12780.
- 5-Carboxyamino-1-(5-phospho-D-ribosyl)imidazole <=> 1-(5-Phospho-D-ribosyl)-5-amino-4-imidazolecarboxylate (R07405, EC 5.4.99.18). Catalysed by 5-(carboxyamino)imidazole ribonucleotide mutase: ATY38_12775.
- 1-(5-Phospho-D-ribosyl)-5-amino-4-imidazolecarboxylate <=> 1-(5'-Phosphoribosyl)-5-amino-4-(N-succinocarboxamide)-imidazole. ATP + 1-(5-Phospho-D-ribosyl)-5-amino-4-imidazolecarboxylate + L-Aspartate <=> ADP + Orthophosphate + 1-(5'-Phosphoribosyl)-5-amino-4-(N-succinocarboxamide)-imidazole (R04591, EC 6.3.2.6). Catalysed by phosphoribosylaminoimidazole-succinocarboxamide synthase: ATY38_12785.
- 1-(5'-Phosphoribosyl)-5-amino-4-(N-succinocarboxamide)-imidazole <=> 1-(5'-Phosphoribosyl)-5-amino-4-imidazolecarboxamide. 1-(5'-Phosphoribosyl)-5-amino-4-(N-succinocarboxamide)-imidazole <=> Fumarate + 1-(5'-Phosphoribosyl)-5-amino-4-imidazolecarboxamide (R04559, EC 4.3.2.2). Catalysed by adenylosuccinate lyase: ATY38_14640.
- 1-(5'-Phosphoribosyl)-5-amino-4-imidazolecarboxamide <=> 1-(5'-Phosphoribosyl)-5-formamido-4-imidazolecarboxamide. 10-Formyltetrahydrofolate + 1-(5'-Phosphoribosyl)-5-amino-4-imidazolecarboxamide <=> Tetrahydrofolate + 1-(5'-Phosphoribosyl)-5-formamido-4-imidazolecarboxamide (R04560, EC 2.1.2.3). Catalysed by phosphoribosylaminoimidazolecarboxamide formyltransferase / IMP cyclohydrolase: purH.
- 5'-Phosphoribosylglycinamide <=> 5'-Phosphoribosyl-N-formylglycinamide. Formate + ATP + 5'-Phosphoribosylglycinamide <=> ADP + Orthophosphate + 5'-Phosphoribosyl-N-formylglycinamide (R06974, EC 6.3.1.21). Catalysed by phosphoribosylglycinamide formyltransferase 2: ATY38_00380.
- 2-Octaprenyl-6-methoxy-1,4-benzoquinone <=> 2-Octaprenyl-3-methyl-6-methoxy-1,4-benzoquinone. 2-Octaprenyl-6-methoxy-1,4-benzoquinone + S-Adenosyl-L-methionine <=> 2-Octaprenyl-3-methyl-6-methoxy-1,4-benzoquinone + S-Adenosyl-L-homocysteine (R04990). Catalysed by demethylmenaquinone methyltransferase / 2-methoxy-6-polyprenyl-1,4-benzoquinol methylase: ATY38_00300.
- 2-Octaprenyl-3-methyl-5-hydroxy-6-methoxy-1,4-benzoquinone <=> Ubiquinone-8. 2-Octaprenyl-3-methyl-5-hydroxy-6-methoxy-1,4-benzoquinone + S-Adenosyl-L-methionine <=> Ubiquinone-8 + S-Adenosyl-L-homocysteine (R05614, EC 2.1.1.64). Catalysed by 2-polyprenyl-6-hydroxyphenyl methylase / 3-demethylubiquinone-9 3-methyltransferase: ATY38_13565.
- Diplopterol <=> Squalene. Squalene + H2O <=> Diplopterol (R07323, EC 4.2.1.129). Catalysed by squalene-hopene/tetraprenyl-beta-curcumene cyclase: ATY38_01960.
- UDP-glucose <=> D-Glucose 1-phosphate. UTP + D-Glucose 1-phosphate <=> Diphosphate + UDP-glucose (R00289, EC 2.7.7.9). Catalysed by UTP--glucose-1-phosphate uridylyltransferase: ATY38_14370.
- D-Fructose <=> D-Fructose 6-phosphate. ATP + D-Fructose <=> ADP + D-Fructose 6-phosphate (R00760, EC 2.7.1.4). Catalysed by fructokinase: ATY38_03525.
- Enzyme N6-(dihydrolipoyl)lysine + NAD+ <=> Enzyme N6-(lipoyl)lysine + NADH + H+ (R07618, EC 1.8.1.4). Catalysed by dihydrolipoyl dehydrogenase: ATY38_08020, ATY38_13735, ATY38_14025.

Other genes on the map:
- ATY38_02590: phosphate acyltransferase [K03621; EC 2.3.1.274]
- ATY38_14475: ornithine monooxygenase [K10531; EC 1.14.13.195, 1.14.13.196]

This pathway is Biosynthesis of secondary metabolites - Nitrosomonas ureae.
KEGG pathway nur01110

Modules complete in this genome:
- Valine/isoleucine biosynthesis, pyruvate => valine / 2-oxobutanoate => isoleucine (M00019)
- Cysteine biosynthesis, serine => cysteine (M00021)
- Shikimate pathway, phosphoenolpyruvate + erythrose-4P => chorismate (M00022)
- Tryptophan biosynthesis, chorismate => tryptophan (M00023)
- Histidine biosynthesis, PRPP => histidine (M00026)
- Ubiquinone biosynthesis, prokaryotes, chorismate (+ polyprenyl-PP) => ubiquinol (M00117)
- Threonine biosynthesis, aspartate => homoserine => threonine (M00018)
- Heme biosynthesis, plants and bacteria, glutamate => heme (M00121)
- Leucine biosynthesis, 2-oxoisovalerate => 2-oxoisocaproate (M00432)
- Siroheme biosynthesis, glutamyl-tRNA => siroheme (M00846)
- dTDP-L-Rha biosynthesis, Glc-1P => dTDP-L-Rha (M00793)

Related pathways:
- Glycolysis / Gluconeogenesis; Citrate cycle (TCA cycle); Pentose phosphate pathway; Ascorbate and aldarate metabolism; Ubiquinone and other terpenoid-quinone biosynthesis; Arginine biosynthesis; Purine metabolism; Alanine, aspartate and glutamate metabolism; Glycine, serine and threonine metabolism; Monobactam biosynthesis; Cysteine and methionine metabolism; Valine, leucine and isoleucine degradation; Valine, leucine and isoleucine biosynthesis; Lysine biosynthesis; Carbapenem biosynthesis; Histidine metabolism; Tryptophan metabolism; Phenylalanine, tyrosine and tryptophan biosynthesis; Novobiocin biosynthesis; Cyanoamino acid metabolism; Starch and sucrose metabolism; Streptomycin biosynthesis; Polyketide sugar unit biosynthesis; Acarbose and validamycin biosynthesis; Glycerophospholipid metabolism; alpha-Linolenic acid metabolism; Glyoxylate and dicarboxylate metabolism; Butanoate metabolism; Riboflavin metabolism; Pantothenate and CoA biosynthesis; Porphyrin metabolism; Terpenoid backbone biosynthesis; Carotenoid biosynthesis; Sesquiterpenoid and triterpenoid biosynthesis; Biosynthesis of various plant secondary metabolites
